ME_matrix_GlcAer_WT (opencobra/cobratoolbox): Reactions with no subsystem (part 40 of 494)
Organism: an organism or community that the file does not name
61636 reactions.

- 416 EF-G.GTP + 39 EF-Tu.GTP.ala1-tRNA + 15 EF-Tu.GTP.ala2-tRNA + 24 EF-Tu.GTP.arg1-tRNA + EF-Tu.GTP.argX-tRNA + 17 EF-Tu.GTP.asn1-tRNA + 29 EF-Tu.GTP.asp1-tRNA + 7 EF-Tu.GTP.cysT-tRNA + 11 EF-Tu.GTP.gln1-tRNA + 7 EF-Tu.GTP.gln2-tRNA + 24 EF-Tu.GTP.glu1-tRNA + 28 EF-Tu.GTP.gly1-tRNA + 3 EF-Tu.GTP.glyU-tRNA + 7 EF-Tu.GTP.hisR-tRNA + 26 EF-Tu.GTP.ile1-tRNA + EF-Tu.GTP.ile2-tRNA + 25 EF-Tu.GTP.leu1-tRNA + 4 EF-Tu.GTP.leu2-tRNA + 8 EF-Tu.GTP.leuU-tRNA + 6 EF-Tu.GTP.leuZ-tRNA + 19 EF-Tu.GTP.lys1-tRNA + 8 EF-Tu.GTP.met1-tRNA + 5 EF-Tu.GTP.phe1-tRNA + 7 EF-Tu.GTP.pro1-tRNA + 2 EF-Tu.GTP.pro2-tRNA + 2 EF-Tu.GTP.proL-tRNA + EF-Tu.GTP.proM-tRNA + 4 EF-Tu.GTP.ser1-tRNA + EF-Tu.GTP.ser2-tRNA + 4 EF-Tu.GTP.ser3-tRNA + EF-Tu.GTP.serT-tRNA + 12 EF-Tu.GTP.serV-tRNA + 5 EF-Tu.GTP.thr1-tRNA + 3 EF-Tu.GTP.thr2-tRNA + 7 EF-Tu.GTP.thr3-tRNA + 6 EF-Tu.GTP.thrU-tRNA + EF-Tu.GTP.trpT-tRNA + 8 EF-Tu.GTP.tyr1-tRNA + 23 EF-Tu.GTP.val1-tRNA + 5 EF-Tu.GTP.val2-tRNA + 10 EF-Tu.GTP.val3-tRNA + 2080 mg2 + rib_ini_b0243_1 -> rib_70_elo1_b0243_1_cplx. tl_elo_b0243_1_rib1, no gene assigned.
- 415 H2O + rib_70_elo1_b0243_1_cplx -> 415 EF-G.GDP + 415 EF-Tu.GDP + 38 ala1_tRNA + 15 ala2_tRNA + 24 arg1_tRNA + argX_tRNA + 17 asn1_tRNA + 29 asp1_tRNA + 7 cysT_tRNA + fmet_tRNA + 11 gln1_tRNA + 7 gln2_tRNA + 24 glu1_tRNA + 28 gly1_tRNA + 3 glyU_tRNA + 830 H+ + 7 hisR_tRNA + 26 ile1_tRNA + ile2_tRNA + 25 leu1_tRNA + 4 leu2_tRNA + 8 leuU_tRNA + 6 leuZ_tRNA + 19 lys1_tRNA + 8 met1_tRNA + 2080 mg2 + 5 phe1_tRNA + 830 Phosphate + 7 pro1_tRNA + 2 pro2_tRNA + 2 proL_tRNA + proM_tRNA + rib_70_elo2_b0243_1_cplx + 4 ser1_tRNA + ser2_tRNA + 4 ser3_tRNA + serT_tRNA + 12 serV_tRNA + 5 thr1_tRNA + 3 thr2_tRNA + 7 thr3_tRNA + 6 thrU_tRNA + trpT_tRNA + 8 tyr1_tRNA + 23 val1_tRNA + 5 val2_tRNA + 10 val3_tRNA. tl_elo_b0243_1_rib2, no gene assigned.
- 9984 EF-G.GTP + 936 EF-Tu.GTP.ala1-tRNA + 360 EF-Tu.GTP.ala2-tRNA + 576 EF-Tu.GTP.arg1-tRNA + 24 EF-Tu.GTP.argX-tRNA + 408 EF-Tu.GTP.asn1-tRNA + 696 EF-Tu.GTP.asp1-tRNA + 168 EF-Tu.GTP.cysT-tRNA + 264 EF-Tu.GTP.gln1-tRNA + 168 EF-Tu.GTP.gln2-tRNA + 576 EF-Tu.GTP.glu1-tRNA + 672 EF-Tu.GTP.gly1-tRNA + 72 EF-Tu.GTP.glyU-tRNA + 168 EF-Tu.GTP.hisR-tRNA + 624 EF-Tu.GTP.ile1-tRNA + 24 EF-Tu.GTP.ile2-tRNA + 600 EF-Tu.GTP.leu1-tRNA + 96 EF-Tu.GTP.leu2-tRNA + 192 EF-Tu.GTP.leuU-tRNA + 144 EF-Tu.GTP.leuZ-tRNA + 456 EF-Tu.GTP.lys1-tRNA + 192 EF-Tu.GTP.met1-tRNA + 120 EF-Tu.GTP.phe1-tRNA + 168 EF-Tu.GTP.pro1-tRNA + 48 EF-Tu.GTP.pro2-tRNA + 48 EF-Tu.GTP.proL-tRNA + 24 EF-Tu.GTP.proM-tRNA + 96 EF-Tu.GTP.ser1-tRNA + 24 EF-Tu.GTP.ser2-tRNA + 96 EF-Tu.GTP.ser3-tRNA + 24 EF-Tu.GTP.serT-tRNA + 288 EF-Tu.GTP.serV-tRNA + 120 EF-Tu.GTP.thr1-tRNA + 72 EF-Tu.GTP.thr2-tRNA + 168 EF-Tu.GTP.thr3-tRNA + 144 EF-Tu.GTP.thrU-tRNA + 24 EF-Tu.GTP.trpT-tRNA + 192 EF-Tu.GTP.tyr1-tRNA + 552 EF-Tu.GTP.val1-tRNA + 120 EF-Tu.GTP.val2-tRNA + 240 EF-Tu.GTP.val3-tRNA + 49920 mg2 + rib_ini_b0243_24 -> rib_70_elo1_b0243_24_cplx. tl_elo_b0243_24_rib1, no gene assigned.
- 9960 H2O + rib_70_elo1_b0243_24_cplx -> 9960 EF-G.GDP + 9960 EF-Tu.GDP + 912 ala1_tRNA + 360 ala2_tRNA + 576 arg1_tRNA + 24 argX_tRNA + 408 asn1_tRNA + 696 asp1_tRNA + 168 cysT_tRNA + 24 fmet_tRNA + 264 gln1_tRNA + 168 gln2_tRNA + 576 glu1_tRNA + 672 gly1_tRNA + 72 glyU_tRNA + 19920 H+ + 168 hisR_tRNA + 624 ile1_tRNA + 24 ile2_tRNA + 600 leu1_tRNA + 96 leu2_tRNA + 192 leuU_tRNA + 144 leuZ_tRNA + 456 lys1_tRNA + 192 met1_tRNA + 49920 mg2 + 120 phe1_tRNA + 19920 Phosphate + 168 pro1_tRNA + 48 pro2_tRNA + 48 proL_tRNA + 24 proM_tRNA + rib_70_elo2_b0243_24_cplx + 96 ser1_tRNA + 24 ser2_tRNA + 96 ser3_tRNA + 24 serT_tRNA + 288 serV_tRNA + 120 thr1_tRNA + 72 thr2_tRNA + 168 thr3_tRNA + 144 thrU_tRNA + 24 trpT_tRNA + 192 tyr1_tRNA + 552 val1_tRNA + 120 val2_tRNA + 240 val3_tRNA. tl_elo_b0243_24_rib2, no gene assigned.
- 6058 EF-G.GTP + 533 EF-Tu.GTP.ala1-tRNA + 182 EF-Tu.GTP.ala2-tRNA + 195 EF-Tu.GTP.arg1-tRNA + 13 EF-Tu.GTP.argU-tRNA + 143 EF-Tu.GTP.asn1-tRNA + 52 EF-Tu.GTP.asp1-tRNA + 130 EF-Tu.GTP.cysT-tRNA + 104 EF-Tu.GTP.gln1-tRNA + 78 EF-Tu.GTP.gln2-tRNA + 195 EF-Tu.GTP.glu1-tRNA + 325 EF-Tu.GTP.gly1-tRNA + 65 EF-Tu.GTP.glyT-tRNA + 143 EF-Tu.GTP.glyU-tRNA + 91 EF-Tu.GTP.hisR-tRNA + 416 EF-Tu.GTP.ile1-tRNA + 403 EF-Tu.GTP.leu1-tRNA + 78 EF-Tu.GTP.leu2-tRNA + 104 EF-Tu.GTP.leuU-tRNA + 13 EF-Tu.GTP.leuW-tRNA + 78 EF-Tu.GTP.leuZ-tRNA + 117 EF-Tu.GTP.lys1-tRNA + 143 EF-Tu.GTP.met1-tRNA + 455 EF-Tu.GTP.phe1-tRNA + 221 EF-Tu.GTP.pro1-tRNA + 26 EF-Tu.GTP.proL-tRNA + 78 EF-Tu.GTP.proM-tRNA + 91 EF-Tu.GTP.ser1-tRNA + 13 EF-Tu.GTP.ser2-tRNA + 130 EF-Tu.GTP.ser3-tRNA + 91 EF-Tu.GTP.serV-tRNA + 143 EF-Tu.GTP.thr1-tRNA + 65 EF-Tu.GTP.thr2-tRNA + 130 EF-Tu.GTP.thr3-tRNA + 52 EF-Tu.GTP.thrU-tRNA + 169 EF-Tu.GTP.trpT-tRNA + 169 EF-Tu.GTP.tyr1-tRNA + 429 EF-Tu.GTP.val1-tRNA + 91 EF-Tu.GTP.val2-tRNA + 104 EF-Tu.GTP.val3-tRNA + 30290 mg2 + rib_ini_b0260_13 -> rib_70_elo1_b0260_13_cplx. tl_elo_b0260_13_rib1, no gene assigned.
- 6045 H2O + rib_70_elo1_b0260_13_cplx -> 6045 EF-G.GDP + 6045 EF-Tu.GDP + 533 ala1_tRNA + 182 ala2_tRNA + 195 arg1_tRNA + 13 argU_tRNA + 143 asn1_tRNA + 52 asp1_tRNA + 130 cysT_tRNA + 13 fmet_tRNA + 104 gln1_tRNA + 78 gln2_tRNA + 182 glu1_tRNA + 325 gly1_tRNA + 65 glyT_tRNA + 143 glyU_tRNA + 12090 H+ + 91 hisR_tRNA + 416 ile1_tRNA + 403 leu1_tRNA + 78 leu2_tRNA + 104 leuU_tRNA + 13 leuW_tRNA + 78 leuZ_tRNA + 117 lys1_tRNA + 143 met1_tRNA + 30290 mg2 + 455 phe1_tRNA + 12090 Phosphate + 221 pro1_tRNA + 26 proL_tRNA + 78 proM_tRNA + rib_70_elo2_b0260_13_cplx + 91 ser1_tRNA + 13 ser2_tRNA + 130 ser3_tRNA + 91 serV_tRNA + 143 thr1_tRNA + 65 thr2_tRNA + 130 thr3_tRNA + 52 thrU_tRNA + 169 trpT_tRNA + 169 tyr1_tRNA + 429 val1_tRNA + 91 val2_tRNA + 104 val3_tRNA. tl_elo_b0260_13_rib2, no gene assigned.
- 466 EF-G.GTP + 41 EF-Tu.GTP.ala1-tRNA + 14 EF-Tu.GTP.ala2-tRNA + 15 EF-Tu.GTP.arg1-tRNA + EF-Tu.GTP.argU-tRNA + 11 EF-Tu.GTP.asn1-tRNA + 4 EF-Tu.GTP.asp1-tRNA + 10 EF-Tu.GTP.cysT-tRNA + 8 EF-Tu.GTP.gln1-tRNA + 6 EF-Tu.GTP.gln2-tRNA + 15 EF-Tu.GTP.glu1-tRNA + 25 EF-Tu.GTP.gly1-tRNA + 5 EF-Tu.GTP.glyT-tRNA + 11 EF-Tu.GTP.glyU-tRNA + 7 EF-Tu.GTP.hisR-tRNA + 32 EF-Tu.GTP.ile1-tRNA + 31 EF-Tu.GTP.leu1-tRNA + 6 EF-Tu.GTP.leu2-tRNA + 8 EF-Tu.GTP.leuU-tRNA + EF-Tu.GTP.leuW-tRNA + 6 EF-Tu.GTP.leuZ-tRNA + 9 EF-Tu.GTP.lys1-tRNA + 11 EF-Tu.GTP.met1-tRNA + 35 EF-Tu.GTP.phe1-tRNA + 17 EF-Tu.GTP.pro1-tRNA + 2 EF-Tu.GTP.proL-tRNA + 6 EF-Tu.GTP.proM-tRNA + 7 EF-Tu.GTP.ser1-tRNA + EF-Tu.GTP.ser2-tRNA + 10 EF-Tu.GTP.ser3-tRNA + 7 EF-Tu.GTP.serV-tRNA + 11 EF-Tu.GTP.thr1-tRNA + 5 EF-Tu.GTP.thr2-tRNA + 10 EF-Tu.GTP.thr3-tRNA + 4 EF-Tu.GTP.thrU-tRNA + 13 EF-Tu.GTP.trpT-tRNA + 13 EF-Tu.GTP.tyr1-tRNA + 33 EF-Tu.GTP.val1-tRNA + 7 EF-Tu.GTP.val2-tRNA + 8 EF-Tu.GTP.val3-tRNA + 2330 mg2 + rib_ini_b0260_1 -> rib_70_elo1_b0260_1_cplx. tl_elo_b0260_1_rib1, no gene assigned.
- 465 H2O + rib_70_elo1_b0260_1_cplx -> 465 EF-G.GDP + 465 EF-Tu.GDP + 41 ala1_tRNA + 14 ala2_tRNA + 15 arg1_tRNA + argU_tRNA + 11 asn1_tRNA + 4 asp1_tRNA + 10 cysT_tRNA + fmet_tRNA + 8 gln1_tRNA + 6 gln2_tRNA + 14 glu1_tRNA + 25 gly1_tRNA + 5 glyT_tRNA + 11 glyU_tRNA + 930 H+ + 7 hisR_tRNA + 32 ile1_tRNA + 31 leu1_tRNA + 6 leu2_tRNA + 8 leuU_tRNA + leuW_tRNA + 6 leuZ_tRNA + 9 lys1_tRNA + 11 met1_tRNA + 2330 mg2 + 35 phe1_tRNA + 930 Phosphate + 17 pro1_tRNA + 2 proL_tRNA + 6 proM_tRNA + rib_70_elo2_b0260_1_cplx + 7 ser1_tRNA + ser2_tRNA + 10 ser3_tRNA + 7 serV_tRNA + 11 thr1_tRNA + 5 thr2_tRNA + 10 thr3_tRNA + 4 thrU_tRNA + 13 trpT_tRNA + 13 tyr1_tRNA + 33 val1_tRNA + 7 val2_tRNA + 8 val3_tRNA. tl_elo_b0260_1_rib2, no gene assigned.
- 12582 EF-G.GTP + 1107 EF-Tu.GTP.ala1-tRNA + 378 EF-Tu.GTP.ala2-tRNA + 405 EF-Tu.GTP.arg1-tRNA + 27 EF-Tu.GTP.argU-tRNA + 297 EF-Tu.GTP.asn1-tRNA + 108 EF-Tu.GTP.asp1-tRNA + 270 EF-Tu.GTP.cysT-tRNA + 216 EF-Tu.GTP.gln1-tRNA + 162 EF-Tu.GTP.gln2-tRNA + 405 EF-Tu.GTP.glu1-tRNA + 675 EF-Tu.GTP.gly1-tRNA + 135 EF-Tu.GTP.glyT-tRNA + 297 EF-Tu.GTP.glyU-tRNA + 189 EF-Tu.GTP.hisR-tRNA + 864 EF-Tu.GTP.ile1-tRNA + 837 EF-Tu.GTP.leu1-tRNA + 162 EF-Tu.GTP.leu2-tRNA + 216 EF-Tu.GTP.leuU-tRNA + 27 EF-Tu.GTP.leuW-tRNA + 162 EF-Tu.GTP.leuZ-tRNA + 243 EF-Tu.GTP.lys1-tRNA + 297 EF-Tu.GTP.met1-tRNA + 945 EF-Tu.GTP.phe1-tRNA + 459 EF-Tu.GTP.pro1-tRNA + 54 EF-Tu.GTP.proL-tRNA + 162 EF-Tu.GTP.proM-tRNA + 189 EF-Tu.GTP.ser1-tRNA + 27 EF-Tu.GTP.ser2-tRNA + 270 EF-Tu.GTP.ser3-tRNA + 189 EF-Tu.GTP.serV-tRNA + 297 EF-Tu.GTP.thr1-tRNA + 135 EF-Tu.GTP.thr2-tRNA + 270 EF-Tu.GTP.thr3-tRNA + 108 EF-Tu.GTP.thrU-tRNA + 351 EF-Tu.GTP.trpT-tRNA + 351 EF-Tu.GTP.tyr1-tRNA + 891 EF-Tu.GTP.val1-tRNA + 189 EF-Tu.GTP.val2-tRNA + 216 EF-Tu.GTP.val3-tRNA + 62910 mg2 + rib_ini_b0260_27 -> rib_70_elo1_b0260_27_cplx. tl_elo_b0260_27_rib1, no gene assigned.
- 12555 H2O + rib_70_elo1_b0260_27_cplx -> 12555 EF-G.GDP + 12555 EF-Tu.GDP + 1107 ala1_tRNA + 378 ala2_tRNA + 405 arg1_tRNA + 27 argU_tRNA + 297 asn1_tRNA + 108 asp1_tRNA + 270 cysT_tRNA + 27 fmet_tRNA + 216 gln1_tRNA + 162 gln2_tRNA + 378 glu1_tRNA + 675 gly1_tRNA + 135 glyT_tRNA + 297 glyU_tRNA + 25110 H+ + 189 hisR_tRNA + 864 ile1_tRNA + 837 leu1_tRNA + 162 leu2_tRNA + 216 leuU_tRNA + 27 leuW_tRNA + 162 leuZ_tRNA + 243 lys1_tRNA + 297 met1_tRNA + 62910 mg2 + 945 phe1_tRNA + 25110 Phosphate + 459 pro1_tRNA + 54 proL_tRNA + 162 proM_tRNA + rib_70_elo2_b0260_27_cplx + 189 ser1_tRNA + 27 ser2_tRNA + 270 ser3_tRNA + 189 serV_tRNA + 297 thr1_tRNA + 135 thr2_tRNA + 270 thr3_tRNA + 108 thrU_tRNA + 351 trpT_tRNA + 351 tyr1_tRNA + 891 val1_tRNA + 189 val2_tRNA + 216 val3_tRNA. tl_elo_b0260_27_rib2, no gene assigned.
- 5562 EF-G.GTP + 684 EF-Tu.GTP.ala1-tRNA + 234 EF-Tu.GTP.ala2-tRNA + 252 EF-Tu.GTP.arg1-tRNA + 54 EF-Tu.GTP.argX-tRNA + 162 EF-Tu.GTP.asn1-tRNA + 288 EF-Tu.GTP.asp1-tRNA + 144 EF-Tu.GTP.cysT-tRNA + 198 EF-Tu.GTP.gln1-tRNA + 18 EF-Tu.GTP.gln2-tRNA + 360 EF-Tu.GTP.glu1-tRNA + 270 EF-Tu.GTP.gly1-tRNA + 36 EF-Tu.GTP.glyT-tRNA + 90 EF-Tu.GTP.glyU-tRNA + 198 EF-Tu.GTP.hisR-tRNA + 162 EF-Tu.GTP.ile1-tRNA + 468 EF-Tu.GTP.leu1-tRNA + 108 EF-Tu.GTP.leu2-tRNA + 90 EF-Tu.GTP.leuU-tRNA + 18 EF-Tu.GTP.leuW-tRNA + 90 EF-Tu.GTP.leuZ-tRNA + 126 EF-Tu.GTP.lys1-tRNA + 18 EF-Tu.GTP.met1-tRNA + 108 EF-Tu.GTP.phe1-tRNA + 216 EF-Tu.GTP.pro1-tRNA + 36 EF-Tu.GTP.pro2-tRNA + 36 EF-Tu.GTP.ser1-tRNA + 18 EF-Tu.GTP.ser2-tRNA + 54 EF-Tu.GTP.ser3-tRNA + 36 EF-Tu.GTP.serT-tRNA + 144 EF-Tu.GTP.serV-tRNA + 126 EF-Tu.GTP.thr1-tRNA + 18 EF-Tu.GTP.thr2-tRNA + 108 EF-Tu.GTP.thr3-tRNA + 72 EF-Tu.GTP.trpT-tRNA + 234 EF-Tu.GTP.tyr1-tRNA + 234 EF-Tu.GTP.val1-tRNA + 18 EF-Tu.GTP.val2-tRNA + 36 EF-Tu.GTP.val3-tRNA + 27810 mg2 + rib_ini_b0261_18 -> rib_70_elo1_b0261_18_cplx. tl_elo_b0261_18_rib1, no gene assigned.
- 5544 H2O + rib_70_elo1_b0261_18_cplx -> 5544 EF-G.GDP + 5544 EF-Tu.GDP + 684 ala1_tRNA + 234 ala2_tRNA + 252 arg1_tRNA + 54 argX_tRNA + 162 asn1_tRNA + 288 asp1_tRNA + 144 cysT_tRNA + 18 fmet_tRNA + 198 gln1_tRNA + 18 gln2_tRNA + 360 glu1_tRNA + 270 gly1_tRNA + 36 glyT_tRNA + 90 glyU_tRNA + 11088 H+ + 198 hisR_tRNA + 162 ile1_tRNA + 468 leu1_tRNA + 108 leu2_tRNA + 90 leuU_tRNA + 18 leuW_tRNA + 90 leuZ_tRNA + 126 lys1_tRNA + 18 met1_tRNA + 27810 mg2 + 108 phe1_tRNA + 11088 Phosphate + 216 pro1_tRNA + 36 pro2_tRNA + rib_70_elo2_b0261_18_cplx + 36 ser1_tRNA + 18 ser2_tRNA + 54 ser3_tRNA + 36 serT_tRNA + 126 serV_tRNA + 126 thr1_tRNA + 18 thr2_tRNA + 108 thr3_tRNA + 72 trpT_tRNA + 234 tyr1_tRNA + 234 val1_tRNA + 18 val2_tRNA + 36 val3_tRNA. tl_elo_b0261_18_rib2, no gene assigned.
- 309 EF-G.GTP + 38 EF-Tu.GTP.ala1-tRNA + 13 EF-Tu.GTP.ala2-tRNA + 14 EF-Tu.GTP.arg1-tRNA + 3 EF-Tu.GTP.argX-tRNA + 9 EF-Tu.GTP.asn1-tRNA + 16 EF-Tu.GTP.asp1-tRNA + 8 EF-Tu.GTP.cysT-tRNA + 11 EF-Tu.GTP.gln1-tRNA + EF-Tu.GTP.gln2-tRNA + 20 EF-Tu.GTP.glu1-tRNA + 15 EF-Tu.GTP.gly1-tRNA + 2 EF-Tu.GTP.glyT-tRNA + 5 EF-Tu.GTP.glyU-tRNA + 11 EF-Tu.GTP.hisR-tRNA + 9 EF-Tu.GTP.ile1-tRNA + 26 EF-Tu.GTP.leu1-tRNA + 6 EF-Tu.GTP.leu2-tRNA + 5 EF-Tu.GTP.leuU-tRNA + EF-Tu.GTP.leuW-tRNA + 5 EF-Tu.GTP.leuZ-tRNA + 7 EF-Tu.GTP.lys1-tRNA + EF-Tu.GTP.met1-tRNA + 6 EF-Tu.GTP.phe1-tRNA + 12 EF-Tu.GTP.pro1-tRNA + 2 EF-Tu.GTP.pro2-tRNA + 2 EF-Tu.GTP.ser1-tRNA + EF-Tu.GTP.ser2-tRNA + 3 EF-Tu.GTP.ser3-tRNA + 2 EF-Tu.GTP.serT-tRNA + 8 EF-Tu.GTP.serV-tRNA + 7 EF-Tu.GTP.thr1-tRNA + EF-Tu.GTP.thr2-tRNA + 6 EF-Tu.GTP.thr3-tRNA + 4 EF-Tu.GTP.trpT-tRNA + 13 EF-Tu.GTP.tyr1-tRNA + 13 EF-Tu.GTP.val1-tRNA + EF-Tu.GTP.val2-tRNA + 2 EF-Tu.GTP.val3-tRNA + 1545 mg2 + rib_ini_b0261_1 -> rib_70_elo1_b0261_1_cplx. tl_elo_b0261_1_rib1, no gene assigned.
- 308 H2O + rib_70_elo1_b0261_1_cplx -> 308 EF-G.GDP + 308 EF-Tu.GDP + 38 ala1_tRNA + 13 ala2_tRNA + 14 arg1_tRNA + 3 argX_tRNA + 9 asn1_tRNA + 16 asp1_tRNA + 8 cysT_tRNA + fmet_tRNA + 11 gln1_tRNA + gln2_tRNA + 20 glu1_tRNA + 15 gly1_tRNA + 2 glyT_tRNA + 5 glyU_tRNA + 616 H+ + 11 hisR_tRNA + 9 ile1_tRNA + 26 leu1_tRNA + 6 leu2_tRNA + 5 leuU_tRNA + leuW_tRNA + 5 leuZ_tRNA + 7 lys1_tRNA + met1_tRNA + 1545 mg2 + 6 phe1_tRNA + 616 Phosphate + 12 pro1_tRNA + 2 pro2_tRNA + rib_70_elo2_b0261_1_cplx + 2 ser1_tRNA + ser2_tRNA + 3 ser3_tRNA + 2 serT_tRNA + 7 serV_tRNA + 7 thr1_tRNA + thr2_tRNA + 6 thr3_tRNA + 4 trpT_tRNA + 13 tyr1_tRNA + 13 val1_tRNA + val2_tRNA + 2 val3_tRNA. tl_elo_b0261_1_rib2, no gene assigned.
- 2781 EF-G.GTP + 342 EF-Tu.GTP.ala1-tRNA + 117 EF-Tu.GTP.ala2-tRNA + 126 EF-Tu.GTP.arg1-tRNA + 27 EF-Tu.GTP.argX-tRNA + 81 EF-Tu.GTP.asn1-tRNA + 144 EF-Tu.GTP.asp1-tRNA + 72 EF-Tu.GTP.cysT-tRNA + 99 EF-Tu.GTP.gln1-tRNA + 9 EF-Tu.GTP.gln2-tRNA + 180 EF-Tu.GTP.glu1-tRNA + 135 EF-Tu.GTP.gly1-tRNA + 18 EF-Tu.GTP.glyT-tRNA + 45 EF-Tu.GTP.glyU-tRNA + 99 EF-Tu.GTP.hisR-tRNA + 81 EF-Tu.GTP.ile1-tRNA + 234 EF-Tu.GTP.leu1-tRNA + 54 EF-Tu.GTP.leu2-tRNA + 45 EF-Tu.GTP.leuU-tRNA + 9 EF-Tu.GTP.leuW-tRNA + 45 EF-Tu.GTP.leuZ-tRNA + 63 EF-Tu.GTP.lys1-tRNA + 9 EF-Tu.GTP.met1-tRNA + 54 EF-Tu.GTP.phe1-tRNA + 108 EF-Tu.GTP.pro1-tRNA + 18 EF-Tu.GTP.pro2-tRNA + 18 EF-Tu.GTP.ser1-tRNA + 9 EF-Tu.GTP.ser2-tRNA + 27 EF-Tu.GTP.ser3-tRNA + 18 EF-Tu.GTP.serT-tRNA + 72 EF-Tu.GTP.serV-tRNA + 63 EF-Tu.GTP.thr1-tRNA + 9 EF-Tu.GTP.thr2-tRNA + 54 EF-Tu.GTP.thr3-tRNA + 36 EF-Tu.GTP.trpT-tRNA + 117 EF-Tu.GTP.tyr1-tRNA + 117 EF-Tu.GTP.val1-tRNA + 9 EF-Tu.GTP.val2-tRNA + 18 EF-Tu.GTP.val3-tRNA + 13905 mg2 + rib_ini_b0261_9 -> rib_70_elo1_b0261_9_cplx. tl_elo_b0261_9_rib1, no gene assigned.
- 2772 H2O + rib_70_elo1_b0261_9_cplx -> 2772 EF-G.GDP + 2772 EF-Tu.GDP + 342 ala1_tRNA + 117 ala2_tRNA + 126 arg1_tRNA + 27 argX_tRNA + 81 asn1_tRNA + 144 asp1_tRNA + 72 cysT_tRNA + 9 fmet_tRNA + 99 gln1_tRNA + 9 gln2_tRNA + 180 glu1_tRNA + 135 gly1_tRNA + 18 glyT_tRNA + 45 glyU_tRNA + 5544 H+ + 99 hisR_tRNA + 81 ile1_tRNA + 234 leu1_tRNA + 54 leu2_tRNA + 45 leuU_tRNA + 9 leuW_tRNA + 45 leuZ_tRNA + 63 lys1_tRNA + 9 met1_tRNA + 13905 mg2 + 54 phe1_tRNA + 5544 Phosphate + 108 pro1_tRNA + 18 pro2_tRNA + rib_70_elo2_b0261_9_cplx + 18 ser1_tRNA + 9 ser2_tRNA + 27 ser3_tRNA + 18 serT_tRNA + 63 serV_tRNA + 63 thr1_tRNA + 9 thr2_tRNA + 54 thr3_tRNA + 36 trpT_tRNA + 117 tyr1_tRNA + 117 val1_tRNA + 9 val2_tRNA + 18 val3_tRNA. tl_elo_b0261_9_rib2, no gene assigned.
- 6327 EF-G.GTP + 608 EF-Tu.GTP.ala1-tRNA + 114 EF-Tu.GTP.ala2-tRNA + 133 EF-Tu.GTP.arg1-tRNA + 76 EF-Tu.GTP.argX-tRNA + 228 EF-Tu.GTP.asn1-tRNA + 361 EF-Tu.GTP.asp1-tRNA + 76 EF-Tu.GTP.cysT-tRNA + 285 EF-Tu.GTP.gln1-tRNA + 456 EF-Tu.GTP.glu1-tRNA + 323 EF-Tu.GTP.gly1-tRNA + 171 EF-Tu.GTP.glyU-tRNA + 190 EF-Tu.GTP.hisR-tRNA + 190 EF-Tu.GTP.ile1-tRNA + 475 EF-Tu.GTP.leu1-tRNA + 19 EF-Tu.GTP.leu2-tRNA + 152 EF-Tu.GTP.leuU-tRNA + 38 EF-Tu.GTP.leuZ-tRNA + 437 EF-Tu.GTP.lys1-tRNA + 266 EF-Tu.GTP.met1-tRNA + 266 EF-Tu.GTP.phe1-tRNA + 152 EF-Tu.GTP.pro1-tRNA + 19 EF-Tu.GTP.pro2-tRNA + 19 EF-Tu.GTP.ser1-tRNA + 38 EF-Tu.GTP.ser2-tRNA + 76 EF-Tu.GTP.ser3-tRNA + 19 EF-Tu.GTP.serT-tRNA + 95 EF-Tu.GTP.serV-tRNA + 228 EF-Tu.GTP.thr1-tRNA + 76 EF-Tu.GTP.thr2-tRNA + 133 EF-Tu.GTP.thr3-tRNA + 76 EF-Tu.GTP.trpT-tRNA + 152 EF-Tu.GTP.tyr1-tRNA + 266 EF-Tu.GTP.val1-tRNA + 38 EF-Tu.GTP.val2-tRNA + 76 EF-Tu.GTP.val3-tRNA + 31635 mg2 + rib_ini_b0273_19 -> rib_70_elo1_b0273_19_cplx. tl_elo_b0273_19_rib1, no gene assigned.
- 6308 H2O + rib_70_elo1_b0273_19_cplx -> 6308 EF-G.GDP + 6308 EF-Tu.GDP + 608 ala1_tRNA + 114 ala2_tRNA + 133 arg1_tRNA + 76 argX_tRNA + 228 asn1_tRNA + 361 asp1_tRNA + 76 cysT_tRNA + 19 fmet_tRNA + 285 gln1_tRNA + 437 glu1_tRNA + 323 gly1_tRNA + 171 glyU_tRNA + 12616 H+ + 190 hisR_tRNA + 190 ile1_tRNA + 475 leu1_tRNA + 19 leu2_tRNA + 152 leuU_tRNA + 38 leuZ_tRNA + 437 lys1_tRNA + 266 met1_tRNA + 31635 mg2 + 266 phe1_tRNA + 12616 Phosphate + 152 pro1_tRNA + 19 pro2_tRNA + rib_70_elo2_b0273_19_cplx + 19 ser1_tRNA + 38 ser2_tRNA + 76 ser3_tRNA + 19 serT_tRNA + 95 serV_tRNA + 228 thr1_tRNA + 76 thr2_tRNA + 133 thr3_tRNA + 76 trpT_tRNA + 152 tyr1_tRNA + 266 val1_tRNA + 38 val2_tRNA + 76 val3_tRNA. tl_elo_b0273_19_rib2, no gene assigned.
- 333 EF-G.GTP + 32 EF-Tu.GTP.ala1-tRNA + 6 EF-Tu.GTP.ala2-tRNA + 7 EF-Tu.GTP.arg1-tRNA + 4 EF-Tu.GTP.argX-tRNA + 12 EF-Tu.GTP.asn1-tRNA + 19 EF-Tu.GTP.asp1-tRNA + 4 EF-Tu.GTP.cysT-tRNA + 15 EF-Tu.GTP.gln1-tRNA + 24 EF-Tu.GTP.glu1-tRNA + 17 EF-Tu.GTP.gly1-tRNA + 9 EF-Tu.GTP.glyU-tRNA + 10 EF-Tu.GTP.hisR-tRNA + 10 EF-Tu.GTP.ile1-tRNA + 25 EF-Tu.GTP.leu1-tRNA + EF-Tu.GTP.leu2-tRNA + 8 EF-Tu.GTP.leuU-tRNA + 2 EF-Tu.GTP.leuZ-tRNA + 23 EF-Tu.GTP.lys1-tRNA + 14 EF-Tu.GTP.met1-tRNA + 14 EF-Tu.GTP.phe1-tRNA + 8 EF-Tu.GTP.pro1-tRNA + EF-Tu.GTP.pro2-tRNA + EF-Tu.GTP.ser1-tRNA + 2 EF-Tu.GTP.ser2-tRNA + 4 EF-Tu.GTP.ser3-tRNA + EF-Tu.GTP.serT-tRNA + 5 EF-Tu.GTP.serV-tRNA + 12 EF-Tu.GTP.thr1-tRNA + 4 EF-Tu.GTP.thr2-tRNA + 7 EF-Tu.GTP.thr3-tRNA + 4 EF-Tu.GTP.trpT-tRNA + 8 EF-Tu.GTP.tyr1-tRNA + 14 EF-Tu.GTP.val1-tRNA + 2 EF-Tu.GTP.val2-tRNA + 4 EF-Tu.GTP.val3-tRNA + 1665 mg2 + rib_ini_b0273_1 -> rib_70_elo1_b0273_1_cplx. tl_elo_b0273_1_rib1, no gene assigned.
- 332 H2O + rib_70_elo1_b0273_1_cplx -> 332 EF-G.GDP + 332 EF-Tu.GDP + 32 ala1_tRNA + 6 ala2_tRNA + 7 arg1_tRNA + 4 argX_tRNA + 12 asn1_tRNA + 19 asp1_tRNA + 4 cysT_tRNA + fmet_tRNA + 15 gln1_tRNA + 23 glu1_tRNA + 17 gly1_tRNA + 9 glyU_tRNA + 664 H+ + 10 hisR_tRNA + 10 ile1_tRNA + 25 leu1_tRNA + leu2_tRNA + 8 leuU_tRNA + 2 leuZ_tRNA + 23 lys1_tRNA + 14 met1_tRNA + 1665 mg2 + 14 phe1_tRNA + 664 Phosphate + 8 pro1_tRNA + pro2_tRNA + rib_70_elo2_b0273_1_cplx + ser1_tRNA + 2 ser2_tRNA + 4 ser3_tRNA + serT_tRNA + 5 serV_tRNA + 12 thr1_tRNA + 4 thr2_tRNA + 7 thr3_tRNA + 4 trpT_tRNA + 8 tyr1_tRNA + 14 val1_tRNA + 2 val2_tRNA + 4 val3_tRNA. tl_elo_b0273_1_rib2, no gene assigned.
- 2997 EF-G.GTP + 288 EF-Tu.GTP.ala1-tRNA + 54 EF-Tu.GTP.ala2-tRNA + 63 EF-Tu.GTP.arg1-tRNA + 36 EF-Tu.GTP.argX-tRNA + 108 EF-Tu.GTP.asn1-tRNA + 171 EF-Tu.GTP.asp1-tRNA + 36 EF-Tu.GTP.cysT-tRNA + 135 EF-Tu.GTP.gln1-tRNA + 216 EF-Tu.GTP.glu1-tRNA + 153 EF-Tu.GTP.gly1-tRNA + 81 EF-Tu.GTP.glyU-tRNA + 90 EF-Tu.GTP.hisR-tRNA + 90 EF-Tu.GTP.ile1-tRNA + 225 EF-Tu.GTP.leu1-tRNA + 9 EF-Tu.GTP.leu2-tRNA + 72 EF-Tu.GTP.leuU-tRNA + 18 EF-Tu.GTP.leuZ-tRNA + 207 EF-Tu.GTP.lys1-tRNA + 126 EF-Tu.GTP.met1-tRNA + 126 EF-Tu.GTP.phe1-tRNA + 72 EF-Tu.GTP.pro1-tRNA + 9 EF-Tu.GTP.pro2-tRNA + 9 EF-Tu.GTP.ser1-tRNA + 18 EF-Tu.GTP.ser2-tRNA + 36 EF-Tu.GTP.ser3-tRNA + 9 EF-Tu.GTP.serT-tRNA + 45 EF-Tu.GTP.serV-tRNA + 108 EF-Tu.GTP.thr1-tRNA + 36 EF-Tu.GTP.thr2-tRNA + 63 EF-Tu.GTP.thr3-tRNA + 36 EF-Tu.GTP.trpT-tRNA + 72 EF-Tu.GTP.tyr1-tRNA + 126 EF-Tu.GTP.val1-tRNA + 18 EF-Tu.GTP.val2-tRNA + 36 EF-Tu.GTP.val3-tRNA + 14985 mg2 + rib_ini_b0273_9 -> rib_70_elo1_b0273_9_cplx. tl_elo_b0273_9_rib1, no gene assigned.
- 2988 H2O + rib_70_elo1_b0273_9_cplx -> 2988 EF-G.GDP + 2988 EF-Tu.GDP + 288 ala1_tRNA + 54 ala2_tRNA + 63 arg1_tRNA + 36 argX_tRNA + 108 asn1_tRNA + 171 asp1_tRNA + 36 cysT_tRNA + 9 fmet_tRNA + 135 gln1_tRNA + 207 glu1_tRNA + 153 gly1_tRNA + 81 glyU_tRNA + 5976 H+ + 90 hisR_tRNA + 90 ile1_tRNA + 225 leu1_tRNA + 9 leu2_tRNA + 72 leuU_tRNA + 18 leuZ_tRNA + 207 lys1_tRNA + 126 met1_tRNA + 14985 mg2 + 126 phe1_tRNA + 5976 Phosphate + 72 pro1_tRNA + 9 pro2_tRNA + rib_70_elo2_b0273_9_cplx + 9 ser1_tRNA + 18 ser2_tRNA + 36 ser3_tRNA + 9 serT_tRNA + 45 serV_tRNA + 108 thr1_tRNA + 36 thr2_tRNA + 63 thr3_tRNA + 36 trpT_tRNA + 72 tyr1_tRNA + 126 val1_tRNA + 18 val2_tRNA + 36 val3_tRNA. tl_elo_b0273_9_rib2, no gene assigned.
- 8880 EF-G.GTP + 496 EF-Tu.GTP.ala1-tRNA + 224 EF-Tu.GTP.ala2-tRNA + 544 EF-Tu.GTP.arg1-tRNA + 16 EF-Tu.GTP.argU-tRNA + 16 EF-Tu.GTP.argW-tRNA + 16 EF-Tu.GTP.argX-tRNA + 432 EF-Tu.GTP.asn1-tRNA + 464 EF-Tu.GTP.asp1-tRNA + 144 EF-Tu.GTP.cysT-tRNA + 336 EF-Tu.GTP.gln1-tRNA + 80 EF-Tu.GTP.gln2-tRNA + 656 EF-Tu.GTP.glu1-tRNA + 784 EF-Tu.GTP.gly1-tRNA + 80 EF-Tu.GTP.glyT-tRNA + 64 EF-Tu.GTP.glyU-tRNA + 272 EF-Tu.GTP.hisR-tRNA + 464 EF-Tu.GTP.ile1-tRNA + 16 EF-Tu.GTP.ile2-tRNA + 416 EF-Tu.GTP.leu1-tRNA + 16 EF-Tu.GTP.leu2-tRNA + 144 EF-Tu.GTP.leuU-tRNA + 16 EF-Tu.GTP.leuW-tRNA + 48 EF-Tu.GTP.leuZ-tRNA + 240 EF-Tu.GTP.lys1-tRNA + 288 EF-Tu.GTP.met1-tRNA + 320 EF-Tu.GTP.phe1-tRNA + 320 EF-Tu.GTP.pro1-tRNA + 48 EF-Tu.GTP.pro2-tRNA + 112 EF-Tu.GTP.proL-tRNA + 48 EF-Tu.GTP.proM-tRNA + 96 EF-Tu.GTP.ser1-tRNA + 112 EF-Tu.GTP.ser3-tRNA + 48 EF-Tu.GTP.serT-tRNA + 144 EF-Tu.GTP.serV-tRNA + 224 EF-Tu.GTP.thr1-tRNA + 80 EF-Tu.GTP.thr2-tRNA + 112 EF-Tu.GTP.thr3-tRNA + 16 EF-Tu.GTP.thrU-tRNA + 144 EF-Tu.GTP.trpT-tRNA + 336 EF-Tu.GTP.tyr1-tRNA + 256 EF-Tu.GTP.val1-tRNA + 128 EF-Tu.GTP.val2-tRNA + 64 EF-Tu.GTP.val3-tRNA + 44400 mg2 + rib_ini_b0311_16 -> rib_70_elo1_b0311_16_cplx. tl_elo_b0311_16_rib1, no gene assigned.
- 8864 H2O + rib_70_elo1_b0311_16_cplx -> 8864 EF-G.GDP + 8864 EF-Tu.GDP + 496 ala1_tRNA + 224 ala2_tRNA + 544 arg1_tRNA + 16 argU_tRNA + 16 argW_tRNA + 16 argX_tRNA + 432 asn1_tRNA + 464 asp1_tRNA + 144 cysT_tRNA + 16 fmet_tRNA + 336 gln1_tRNA + 80 gln2_tRNA + 656 glu1_tRNA + 784 gly1_tRNA + 80 glyT_tRNA + 64 glyU_tRNA + 17728 H+ + 272 hisR_tRNA + 464 ile1_tRNA + 16 ile2_tRNA + 416 leu1_tRNA + 16 leu2_tRNA + 144 leuU_tRNA + 16 leuW_tRNA + 48 leuZ_tRNA + 224 lys1_tRNA + 288 met1_tRNA + 44400 mg2 + 320 phe1_tRNA + 17728 Phosphate + 320 pro1_tRNA + 48 pro2_tRNA + 112 proL_tRNA + 48 proM_tRNA + rib_70_elo2_b0311_16_cplx + 96 ser1_tRNA + 112 ser3_tRNA + 48 serT_tRNA + 144 serV_tRNA + 224 thr1_tRNA + 80 thr2_tRNA + 112 thr3_tRNA + 16 thrU_tRNA + 144 trpT_tRNA + 336 tyr1_tRNA + 256 val1_tRNA + 128 val2_tRNA + 64 val3_tRNA. tl_elo_b0311_16_rib2, no gene assigned.
- 555 EF-G.GTP + 31 EF-Tu.GTP.ala1-tRNA + 14 EF-Tu.GTP.ala2-tRNA + 34 EF-Tu.GTP.arg1-tRNA + EF-Tu.GTP.argU-tRNA + EF-Tu.GTP.argW-tRNA + EF-Tu.GTP.argX-tRNA + 27 EF-Tu.GTP.asn1-tRNA + 29 EF-Tu.GTP.asp1-tRNA + 9 EF-Tu.GTP.cysT-tRNA + 21 EF-Tu.GTP.gln1-tRNA + 5 EF-Tu.GTP.gln2-tRNA + 41 EF-Tu.GTP.glu1-tRNA + 49 EF-Tu.GTP.gly1-tRNA + 5 EF-Tu.GTP.glyT-tRNA + 4 EF-Tu.GTP.glyU-tRNA + 17 EF-Tu.GTP.hisR-tRNA + 29 EF-Tu.GTP.ile1-tRNA + EF-Tu.GTP.ile2-tRNA + 26 EF-Tu.GTP.leu1-tRNA + EF-Tu.GTP.leu2-tRNA + 9 EF-Tu.GTP.leuU-tRNA + EF-Tu.GTP.leuW-tRNA + 3 EF-Tu.GTP.leuZ-tRNA + 15 EF-Tu.GTP.lys1-tRNA + 18 EF-Tu.GTP.met1-tRNA + 20 EF-Tu.GTP.phe1-tRNA + 20 EF-Tu.GTP.pro1-tRNA + 3 EF-Tu.GTP.pro2-tRNA + 7 EF-Tu.GTP.proL-tRNA + 3 EF-Tu.GTP.proM-tRNA + 6 EF-Tu.GTP.ser1-tRNA + 7 EF-Tu.GTP.ser3-tRNA + 3 EF-Tu.GTP.serT-tRNA + 9 EF-Tu.GTP.serV-tRNA + 14 EF-Tu.GTP.thr1-tRNA + 5 EF-Tu.GTP.thr2-tRNA + 7 EF-Tu.GTP.thr3-tRNA + EF-Tu.GTP.thrU-tRNA + 9 EF-Tu.GTP.trpT-tRNA + 21 EF-Tu.GTP.tyr1-tRNA + 16 EF-Tu.GTP.val1-tRNA + 8 EF-Tu.GTP.val2-tRNA + 4 EF-Tu.GTP.val3-tRNA + 2775 mg2 + rib_ini_b0311_1 -> rib_70_elo1_b0311_1_cplx. tl_elo_b0311_1_rib1, no gene assigned.
- 554 H2O + rib_70_elo1_b0311_1_cplx -> 554 EF-G.GDP + 554 EF-Tu.GDP + 31 ala1_tRNA + 14 ala2_tRNA + 34 arg1_tRNA + argU_tRNA + argW_tRNA + argX_tRNA + 27 asn1_tRNA + 29 asp1_tRNA + 9 cysT_tRNA + fmet_tRNA + 21 gln1_tRNA + 5 gln2_tRNA + 41 glu1_tRNA + 49 gly1_tRNA + 5 glyT_tRNA + 4 glyU_tRNA + 1108 H+ + 17 hisR_tRNA + 29 ile1_tRNA + ile2_tRNA + 26 leu1_tRNA + leu2_tRNA + 9 leuU_tRNA + leuW_tRNA + 3 leuZ_tRNA + 14 lys1_tRNA + 18 met1_tRNA + 2775 mg2 + 20 phe1_tRNA + 1108 Phosphate + 20 pro1_tRNA + 3 pro2_tRNA + 7 proL_tRNA + 3 proM_tRNA + rib_70_elo2_b0311_1_cplx + 6 ser1_tRNA + 7 ser3_tRNA + 3 serT_tRNA + 9 serV_tRNA + 14 thr1_tRNA + 5 thr2_tRNA + 7 thr3_tRNA + thrU_tRNA + 9 trpT_tRNA + 21 tyr1_tRNA + 16 val1_tRNA + 8 val2_tRNA + 4 val3_tRNA. tl_elo_b0311_1_rib2, no gene assigned.
- 17760 EF-G.GTP + 992 EF-Tu.GTP.ala1-tRNA + 448 EF-Tu.GTP.ala2-tRNA + 1088 EF-Tu.GTP.arg1-tRNA + 32 EF-Tu.GTP.argU-tRNA + 32 EF-Tu.GTP.argW-tRNA + 32 EF-Tu.GTP.argX-tRNA + 864 EF-Tu.GTP.asn1-tRNA + 928 EF-Tu.GTP.asp1-tRNA + 288 EF-Tu.GTP.cysT-tRNA + 672 EF-Tu.GTP.gln1-tRNA + 160 EF-Tu.GTP.gln2-tRNA + 1312 EF-Tu.GTP.glu1-tRNA + 1568 EF-Tu.GTP.gly1-tRNA + 160 EF-Tu.GTP.glyT-tRNA + 128 EF-Tu.GTP.glyU-tRNA + 544 EF-Tu.GTP.hisR-tRNA + 928 EF-Tu.GTP.ile1-tRNA + 32 EF-Tu.GTP.ile2-tRNA + 832 EF-Tu.GTP.leu1-tRNA + 32 EF-Tu.GTP.leu2-tRNA + 288 EF-Tu.GTP.leuU-tRNA + 32 EF-Tu.GTP.leuW-tRNA + 96 EF-Tu.GTP.leuZ-tRNA + 480 EF-Tu.GTP.lys1-tRNA + 576 EF-Tu.GTP.met1-tRNA + 640 EF-Tu.GTP.phe1-tRNA + 640 EF-Tu.GTP.pro1-tRNA + 96 EF-Tu.GTP.pro2-tRNA + 224 EF-Tu.GTP.proL-tRNA + 96 EF-Tu.GTP.proM-tRNA + 192 EF-Tu.GTP.ser1-tRNA + 224 EF-Tu.GTP.ser3-tRNA + 96 EF-Tu.GTP.serT-tRNA + 288 EF-Tu.GTP.serV-tRNA + 448 EF-Tu.GTP.thr1-tRNA + 160 EF-Tu.GTP.thr2-tRNA + 224 EF-Tu.GTP.thr3-tRNA + 32 EF-Tu.GTP.thrU-tRNA + 288 EF-Tu.GTP.trpT-tRNA + 672 EF-Tu.GTP.tyr1-tRNA + 512 EF-Tu.GTP.val1-tRNA + 256 EF-Tu.GTP.val2-tRNA + 128 EF-Tu.GTP.val3-tRNA + 88800 mg2 + rib_ini_b0311_32 -> rib_70_elo1_b0311_32_cplx. tl_elo_b0311_32_rib1, no gene assigned.
- 17728 H2O + rib_70_elo1_b0311_32_cplx -> 17728 EF-G.GDP + 17728 EF-Tu.GDP + 992 ala1_tRNA + 448 ala2_tRNA + 1088 arg1_tRNA + 32 argU_tRNA + 32 argW_tRNA + 32 argX_tRNA + 864 asn1_tRNA + 928 asp1_tRNA + 288 cysT_tRNA + 32 fmet_tRNA + 672 gln1_tRNA + 160 gln2_tRNA + 1312 glu1_tRNA + 1568 gly1_tRNA + 160 glyT_tRNA + 128 glyU_tRNA + 35456 H+ + 544 hisR_tRNA + 928 ile1_tRNA + 32 ile2_tRNA + 832 leu1_tRNA + 32 leu2_tRNA + 288 leuU_tRNA + 32 leuW_tRNA + 96 leuZ_tRNA + 448 lys1_tRNA + 576 met1_tRNA + 88800 mg2 + 640 phe1_tRNA + 35456 Phosphate + 640 pro1_tRNA + 96 pro2_tRNA + 224 proL_tRNA + 96 proM_tRNA + rib_70_elo2_b0311_32_cplx + 192 ser1_tRNA + 224 ser3_tRNA + 96 serT_tRNA + 288 serV_tRNA + 448 thr1_tRNA + 160 thr2_tRNA + 224 thr3_tRNA + 32 thrU_tRNA + 288 trpT_tRNA + 672 tyr1_tRNA + 512 val1_tRNA + 256 val2_tRNA + 128 val3_tRNA. tl_elo_b0311_32_rib2, no gene assigned.
- 6846 EF-G.GTP + 504 EF-Tu.GTP.ala1-tRNA + 266 EF-Tu.GTP.ala2-tRNA + 350 EF-Tu.GTP.arg1-tRNA + 14 EF-Tu.GTP.argX-tRNA + 238 EF-Tu.GTP.asn1-tRNA + 364 EF-Tu.GTP.asp1-tRNA + 70 EF-Tu.GTP.cysT-tRNA + 196 EF-Tu.GTP.gln1-tRNA + 42 EF-Tu.GTP.gln2-tRNA + 462 EF-Tu.GTP.glu1-tRNA + 546 EF-Tu.GTP.gly1-tRNA + 14 EF-Tu.GTP.glyT-tRNA + 84 EF-Tu.GTP.glyU-tRNA + 84 EF-Tu.GTP.hisR-tRNA + 392 EF-Tu.GTP.ile1-tRNA + 28 EF-Tu.GTP.ile2-tRNA + 350 EF-Tu.GTP.leu1-tRNA + 28 EF-Tu.GTP.leu2-tRNA + 98 EF-Tu.GTP.leuU-tRNA + 14 EF-Tu.GTP.leuZ-tRNA + 294 EF-Tu.GTP.lys1-tRNA + 182 EF-Tu.GTP.met1-tRNA + 252 EF-Tu.GTP.phe1-tRNA + 252 EF-Tu.GTP.pro1-tRNA + 14 EF-Tu.GTP.proL-tRNA + 14 EF-Tu.GTP.proM-tRNA + 154 EF-Tu.GTP.ser1-tRNA + 14 EF-Tu.GTP.ser2-tRNA + 70 EF-Tu.GTP.ser3-tRNA + 42 EF-Tu.GTP.serT-tRNA + 140 EF-Tu.GTP.serV-tRNA + 364 EF-Tu.GTP.thr1-tRNA + 14 EF-Tu.GTP.thr2-tRNA + 28 EF-Tu.GTP.thr3-tRNA + 28 EF-Tu.GTP.thrU-tRNA + 84 EF-Tu.GTP.trpT-tRNA + 196 EF-Tu.GTP.tyr1-tRNA + 322 EF-Tu.GTP.val1-tRNA + 98 EF-Tu.GTP.val2-tRNA + 140 EF-Tu.GTP.val3-tRNA + 34230 mg2 + rib_ini_b0312_14 -> rib_70_elo1_b0312_14_cplx. tl_elo_b0312_14_rib1, no gene assigned.
- 6832 H2O + rib_70_elo1_b0312_14_cplx -> 6832 EF-G.GDP + 6832 EF-Tu.GDP + 504 ala1_tRNA + 266 ala2_tRNA + 350 arg1_tRNA + 14 argX_tRNA + 238 asn1_tRNA + 364 asp1_tRNA + 70 cysT_tRNA + 14 fmet_tRNA + 196 gln1_tRNA + 42 gln2_tRNA + 462 glu1_tRNA + 546 gly1_tRNA + 14 glyT_tRNA + 84 glyU_tRNA + 13664 H+ + 84 hisR_tRNA + 392 ile1_tRNA + 28 ile2_tRNA + 350 leu1_tRNA + 28 leu2_tRNA + 98 leuU_tRNA + 14 leuZ_tRNA + 294 lys1_tRNA + 182 met1_tRNA + 34230 mg2 + 238 phe1_tRNA + 13664 Phosphate + 252 pro1_tRNA + 14 proL_tRNA + 14 proM_tRNA + rib_70_elo2_b0312_14_cplx + 154 ser1_tRNA + 14 ser2_tRNA + 70 ser3_tRNA + 42 serT_tRNA + 140 serV_tRNA + 364 thr1_tRNA + 14 thr2_tRNA + 28 thr3_tRNA + 28 thrU_tRNA + 84 trpT_tRNA + 196 tyr1_tRNA + 322 val1_tRNA + 98 val2_tRNA + 140 val3_tRNA. tl_elo_b0312_14_rib2, no gene assigned.
- 489 EF-G.GTP + 36 EF-Tu.GTP.ala1-tRNA + 19 EF-Tu.GTP.ala2-tRNA + 25 EF-Tu.GTP.arg1-tRNA + EF-Tu.GTP.argX-tRNA + 17 EF-Tu.GTP.asn1-tRNA + 26 EF-Tu.GTP.asp1-tRNA + 5 EF-Tu.GTP.cysT-tRNA + 14 EF-Tu.GTP.gln1-tRNA + 3 EF-Tu.GTP.gln2-tRNA + 33 EF-Tu.GTP.glu1-tRNA + 39 EF-Tu.GTP.gly1-tRNA + EF-Tu.GTP.glyT-tRNA + 6 EF-Tu.GTP.glyU-tRNA + 6 EF-Tu.GTP.hisR-tRNA + 28 EF-Tu.GTP.ile1-tRNA + 2 EF-Tu.GTP.ile2-tRNA + 25 EF-Tu.GTP.leu1-tRNA + 2 EF-Tu.GTP.leu2-tRNA + 7 EF-Tu.GTP.leuU-tRNA + EF-Tu.GTP.leuZ-tRNA + 21 EF-Tu.GTP.lys1-tRNA + 13 EF-Tu.GTP.met1-tRNA + 18 EF-Tu.GTP.phe1-tRNA + 18 EF-Tu.GTP.pro1-tRNA + EF-Tu.GTP.proL-tRNA + EF-Tu.GTP.proM-tRNA + 11 EF-Tu.GTP.ser1-tRNA + EF-Tu.GTP.ser2-tRNA + 5 EF-Tu.GTP.ser3-tRNA + 3 EF-Tu.GTP.serT-tRNA + 10 EF-Tu.GTP.serV-tRNA + 26 EF-Tu.GTP.thr1-tRNA + EF-Tu.GTP.thr2-tRNA + 2 EF-Tu.GTP.thr3-tRNA + 2 EF-Tu.GTP.thrU-tRNA + 6 EF-Tu.GTP.trpT-tRNA + 14 EF-Tu.GTP.tyr1-tRNA + 23 EF-Tu.GTP.val1-tRNA + 7 EF-Tu.GTP.val2-tRNA + 10 EF-Tu.GTP.val3-tRNA + 2445 mg2 + rib_ini_b0312_1 -> rib_70_elo1_b0312_1_cplx. tl_elo_b0312_1_rib1, no gene assigned.
- 488 H2O + rib_70_elo1_b0312_1_cplx -> 488 EF-G.GDP + 488 EF-Tu.GDP + 36 ala1_tRNA + 19 ala2_tRNA + 25 arg1_tRNA + argX_tRNA + 17 asn1_tRNA + 26 asp1_tRNA + 5 cysT_tRNA + fmet_tRNA + 14 gln1_tRNA + 3 gln2_tRNA + 33 glu1_tRNA + 39 gly1_tRNA + glyT_tRNA + 6 glyU_tRNA + 976 H+ + 6 hisR_tRNA + 28 ile1_tRNA + 2 ile2_tRNA + 25 leu1_tRNA + 2 leu2_tRNA + 7 leuU_tRNA + leuZ_tRNA + 21 lys1_tRNA + 13 met1_tRNA + 2445 mg2 + 17 phe1_tRNA + 976 Phosphate + 18 pro1_tRNA + proL_tRNA + proM_tRNA + rib_70_elo2_b0312_1_cplx + 11 ser1_tRNA + ser2_tRNA + 5 ser3_tRNA + 3 serT_tRNA + 10 serV_tRNA + 26 thr1_tRNA + thr2_tRNA + 2 thr3_tRNA + 2 thrU_tRNA + 6 trpT_tRNA + 14 tyr1_tRNA + 23 val1_tRNA + 7 val2_tRNA + 10 val3_tRNA. tl_elo_b0312_1_rib2, no gene assigned.
- 13692 EF-G.GTP + 1008 EF-Tu.GTP.ala1-tRNA + 532 EF-Tu.GTP.ala2-tRNA + 700 EF-Tu.GTP.arg1-tRNA + 28 EF-Tu.GTP.argX-tRNA + 476 EF-Tu.GTP.asn1-tRNA + 728 EF-Tu.GTP.asp1-tRNA + 140 EF-Tu.GTP.cysT-tRNA + 392 EF-Tu.GTP.gln1-tRNA + 84 EF-Tu.GTP.gln2-tRNA + 924 EF-Tu.GTP.glu1-tRNA + 1092 EF-Tu.GTP.gly1-tRNA + 28 EF-Tu.GTP.glyT-tRNA + 168 EF-Tu.GTP.glyU-tRNA + 168 EF-Tu.GTP.hisR-tRNA + 784 EF-Tu.GTP.ile1-tRNA + 56 EF-Tu.GTP.ile2-tRNA + 700 EF-Tu.GTP.leu1-tRNA + 56 EF-Tu.GTP.leu2-tRNA + 196 EF-Tu.GTP.leuU-tRNA + 28 EF-Tu.GTP.leuZ-tRNA + 588 EF-Tu.GTP.lys1-tRNA + 364 EF-Tu.GTP.met1-tRNA + 504 EF-Tu.GTP.phe1-tRNA + 504 EF-Tu.GTP.pro1-tRNA + 28 EF-Tu.GTP.proL-tRNA + 28 EF-Tu.GTP.proM-tRNA + 308 EF-Tu.GTP.ser1-tRNA + 28 EF-Tu.GTP.ser2-tRNA + 140 EF-Tu.GTP.ser3-tRNA + 84 EF-Tu.GTP.serT-tRNA + 280 EF-Tu.GTP.serV-tRNA + 728 EF-Tu.GTP.thr1-tRNA + 28 EF-Tu.GTP.thr2-tRNA + 56 EF-Tu.GTP.thr3-tRNA + 56 EF-Tu.GTP.thrU-tRNA + 168 EF-Tu.GTP.trpT-tRNA + 392 EF-Tu.GTP.tyr1-tRNA + 644 EF-Tu.GTP.val1-tRNA + 196 EF-Tu.GTP.val2-tRNA + 280 EF-Tu.GTP.val3-tRNA + 68460 mg2 + rib_ini_b0312_28 -> rib_70_elo1_b0312_28_cplx. tl_elo_b0312_28_rib1, no gene assigned.
- 13664 H2O + rib_70_elo1_b0312_28_cplx -> 13664 EF-G.GDP + 13664 EF-Tu.GDP + 1008 ala1_tRNA + 532 ala2_tRNA + 700 arg1_tRNA + 28 argX_tRNA + 476 asn1_tRNA + 728 asp1_tRNA + 140 cysT_tRNA + 28 fmet_tRNA + 392 gln1_tRNA + 84 gln2_tRNA + 924 glu1_tRNA + 1092 gly1_tRNA + 28 glyT_tRNA + 168 glyU_tRNA + 27328 H+ + 168 hisR_tRNA + 784 ile1_tRNA + 56 ile2_tRNA + 700 leu1_tRNA + 56 leu2_tRNA + 196 leuU_tRNA + 28 leuZ_tRNA + 588 lys1_tRNA + 364 met1_tRNA + 68460 mg2 + 476 phe1_tRNA + 27328 Phosphate + 504 pro1_tRNA + 28 proL_tRNA + 28 proM_tRNA + rib_70_elo2_b0312_28_cplx + 308 ser1_tRNA + 28 ser2_tRNA + 140 ser3_tRNA + 84 serT_tRNA + 280 serV_tRNA + 728 thr1_tRNA + 28 thr2_tRNA + 56 thr3_tRNA + 56 thrU_tRNA + 168 trpT_tRNA + 392 tyr1_tRNA + 644 val1_tRNA + 196 val2_tRNA + 280 val3_tRNA. tl_elo_b0312_28_rib2, no gene assigned.
- 2134 EF-G.GTP + 198 EF-Tu.GTP.ala1-tRNA + 55 EF-Tu.GTP.ala2-tRNA + 176 EF-Tu.GTP.arg1-tRNA + 11 EF-Tu.GTP.argU-tRNA + 11 EF-Tu.GTP.argW-tRNA + 11 EF-Tu.GTP.argX-tRNA + 66 EF-Tu.GTP.asn1-tRNA + 99 EF-Tu.GTP.asp1-tRNA + 143 EF-Tu.GTP.gln1-tRNA + 11 EF-Tu.GTP.gln2-tRNA + 99 EF-Tu.GTP.glu1-tRNA + 88 EF-Tu.GTP.gly1-tRNA + 22 EF-Tu.GTP.glyT-tRNA + 22 EF-Tu.GTP.glyU-tRNA + 66 EF-Tu.GTP.hisR-tRNA + 110 EF-Tu.GTP.ile1-tRNA + 11 EF-Tu.GTP.ile2-tRNA + 154 EF-Tu.GTP.leu1-tRNA + 44 EF-Tu.GTP.leu2-tRNA + 22 EF-Tu.GTP.leuU-tRNA + 11 EF-Tu.GTP.leuW-tRNA + 44 EF-Tu.GTP.leuZ-tRNA + 55 EF-Tu.GTP.lys1-tRNA + 66 EF-Tu.GTP.met1-tRNA + 55 EF-Tu.GTP.phe1-tRNA + 44 EF-Tu.GTP.pro1-tRNA + 22 EF-Tu.GTP.proL-tRNA + 11 EF-Tu.GTP.ser1-tRNA + 11 EF-Tu.GTP.ser2-tRNA + 22 EF-Tu.GTP.ser3-tRNA + 121 EF-Tu.GTP.serV-tRNA + 55 EF-Tu.GTP.thr1-tRNA + 11 EF-Tu.GTP.thr2-tRNA + 33 EF-Tu.GTP.thr3-tRNA + 11 EF-Tu.GTP.thrU-tRNA + 33 EF-Tu.GTP.trpT-tRNA + 33 EF-Tu.GTP.tyr1-tRNA + 33 EF-Tu.GTP.val1-tRNA + 11 EF-Tu.GTP.val2-tRNA + 33 EF-Tu.GTP.val3-tRNA + 10670 mg2 + rib_ini_b0313_11 -> rib_70_elo1_b0313_11_cplx. tl_elo_b0313_11_rib1, no gene assigned.
- 2123 H2O + rib_70_elo1_b0313_11_cplx -> 2123 EF-G.GDP + 2123 EF-Tu.GDP + 198 ala1_tRNA + 55 ala2_tRNA + 176 arg1_tRNA + 11 argU_tRNA + 11 argW_tRNA + 11 argX_tRNA + 66 asn1_tRNA + 88 asp1_tRNA + 11 fmet_tRNA + 143 gln1_tRNA + 11 gln2_tRNA + 99 glu1_tRNA + 88 gly1_tRNA + 22 glyT_tRNA + 22 glyU_tRNA + 4246 H+ + 66 hisR_tRNA + 110 ile1_tRNA + 11 ile2_tRNA + 154 leu1_tRNA + 44 leu2_tRNA + 22 leuU_tRNA + 11 leuW_tRNA + 44 leuZ_tRNA + 55 lys1_tRNA + 66 met1_tRNA + 10670 mg2 + 55 phe1_tRNA + 4246 Phosphate + 44 pro1_tRNA + 22 proL_tRNA + rib_70_elo2_b0313_11_cplx + 11 ser1_tRNA + 11 ser2_tRNA + 22 ser3_tRNA + 121 serV_tRNA + 55 thr1_tRNA + 11 thr2_tRNA + 33 thr3_tRNA + 11 thrU_tRNA + 33 trpT_tRNA + 33 tyr1_tRNA + 33 val1_tRNA + 11 val2_tRNA + 33 val3_tRNA. tl_elo_b0313_11_rib2, no gene assigned.
- 194 EF-G.GTP + 18 EF-Tu.GTP.ala1-tRNA + 5 EF-Tu.GTP.ala2-tRNA + 16 EF-Tu.GTP.arg1-tRNA + EF-Tu.GTP.argU-tRNA + EF-Tu.GTP.argW-tRNA + EF-Tu.GTP.argX-tRNA + 6 EF-Tu.GTP.asn1-tRNA + 9 EF-Tu.GTP.asp1-tRNA + 13 EF-Tu.GTP.gln1-tRNA + EF-Tu.GTP.gln2-tRNA + 9 EF-Tu.GTP.glu1-tRNA + 8 EF-Tu.GTP.gly1-tRNA + 2 EF-Tu.GTP.glyT-tRNA + 2 EF-Tu.GTP.glyU-tRNA + 6 EF-Tu.GTP.hisR-tRNA + 10 EF-Tu.GTP.ile1-tRNA + EF-Tu.GTP.ile2-tRNA + 14 EF-Tu.GTP.leu1-tRNA + 4 EF-Tu.GTP.leu2-tRNA + 2 EF-Tu.GTP.leuU-tRNA + EF-Tu.GTP.leuW-tRNA + 4 EF-Tu.GTP.leuZ-tRNA + 5 EF-Tu.GTP.lys1-tRNA + 6 EF-Tu.GTP.met1-tRNA + 5 EF-Tu.GTP.phe1-tRNA + 4 EF-Tu.GTP.pro1-tRNA + 2 EF-Tu.GTP.proL-tRNA + EF-Tu.GTP.ser1-tRNA + EF-Tu.GTP.ser2-tRNA + 2 EF-Tu.GTP.ser3-tRNA + 11 EF-Tu.GTP.serV-tRNA + 5 EF-Tu.GTP.thr1-tRNA + EF-Tu.GTP.thr2-tRNA + 3 EF-Tu.GTP.thr3-tRNA + EF-Tu.GTP.thrU-tRNA + 3 EF-Tu.GTP.trpT-tRNA + 3 EF-Tu.GTP.tyr1-tRNA + 3 EF-Tu.GTP.val1-tRNA + EF-Tu.GTP.val2-tRNA + 3 EF-Tu.GTP.val3-tRNA + 970 mg2 + rib_ini_b0313_1 -> rib_70_elo1_b0313_1_cplx. tl_elo_b0313_1_rib1, no gene assigned.
- 193 H2O + rib_70_elo1_b0313_1_cplx -> 193 EF-G.GDP + 193 EF-Tu.GDP + 18 ala1_tRNA + 5 ala2_tRNA + 16 arg1_tRNA + argU_tRNA + argW_tRNA + argX_tRNA + 6 asn1_tRNA + 8 asp1_tRNA + fmet_tRNA + 13 gln1_tRNA + gln2_tRNA + 9 glu1_tRNA + 8 gly1_tRNA + 2 glyT_tRNA + 2 glyU_tRNA + 386 H+ + 6 hisR_tRNA + 10 ile1_tRNA + ile2_tRNA + 14 leu1_tRNA + 4 leu2_tRNA + 2 leuU_tRNA + leuW_tRNA + 4 leuZ_tRNA + 5 lys1_tRNA + 6 met1_tRNA + 970 mg2 + 5 phe1_tRNA + 386 Phosphate + 4 pro1_tRNA + 2 proL_tRNA + rib_70_elo2_b0313_1_cplx + ser1_tRNA + ser2_tRNA + 2 ser3_tRNA + 11 serV_tRNA + 5 thr1_tRNA + thr2_tRNA + 3 thr3_tRNA + thrU_tRNA + 3 trpT_tRNA + 3 tyr1_tRNA + 3 val1_tRNA + val2_tRNA + 3 val3_tRNA. tl_elo_b0313_1_rib2, no gene assigned.
- 970 EF-G.GTP + 90 EF-Tu.GTP.ala1-tRNA + 25 EF-Tu.GTP.ala2-tRNA + 80 EF-Tu.GTP.arg1-tRNA + 5 EF-Tu.GTP.argU-tRNA + 5 EF-Tu.GTP.argW-tRNA + 5 EF-Tu.GTP.argX-tRNA + 30 EF-Tu.GTP.asn1-tRNA + 45 EF-Tu.GTP.asp1-tRNA + 65 EF-Tu.GTP.gln1-tRNA + 5 EF-Tu.GTP.gln2-tRNA + 45 EF-Tu.GTP.glu1-tRNA + 40 EF-Tu.GTP.gly1-tRNA + 10 EF-Tu.GTP.glyT-tRNA + 10 EF-Tu.GTP.glyU-tRNA + 30 EF-Tu.GTP.hisR-tRNA + 50 EF-Tu.GTP.ile1-tRNA + 5 EF-Tu.GTP.ile2-tRNA + 70 EF-Tu.GTP.leu1-tRNA + 20 EF-Tu.GTP.leu2-tRNA + 10 EF-Tu.GTP.leuU-tRNA + 5 EF-Tu.GTP.leuW-tRNA + 20 EF-Tu.GTP.leuZ-tRNA + 25 EF-Tu.GTP.lys1-tRNA + 30 EF-Tu.GTP.met1-tRNA + 25 EF-Tu.GTP.phe1-tRNA + 20 EF-Tu.GTP.pro1-tRNA + 10 EF-Tu.GTP.proL-tRNA + 5 EF-Tu.GTP.ser1-tRNA + 5 EF-Tu.GTP.ser2-tRNA + 10 EF-Tu.GTP.ser3-tRNA + 55 EF-Tu.GTP.serV-tRNA + 25 EF-Tu.GTP.thr1-tRNA + 5 EF-Tu.GTP.thr2-tRNA + 15 EF-Tu.GTP.thr3-tRNA + 5 EF-Tu.GTP.thrU-tRNA + 15 EF-Tu.GTP.trpT-tRNA + 15 EF-Tu.GTP.tyr1-tRNA + 15 EF-Tu.GTP.val1-tRNA + 5 EF-Tu.GTP.val2-tRNA + 15 EF-Tu.GTP.val3-tRNA + 4850 mg2 + rib_ini_b0313_5 -> rib_70_elo1_b0313_5_cplx. tl_elo_b0313_5_rib1, no gene assigned.
- 965 H2O + rib_70_elo1_b0313_5_cplx -> 965 EF-G.GDP + 965 EF-Tu.GDP + 90 ala1_tRNA + 25 ala2_tRNA + 80 arg1_tRNA + 5 argU_tRNA + 5 argW_tRNA + 5 argX_tRNA + 30 asn1_tRNA + 40 asp1_tRNA + 5 fmet_tRNA + 65 gln1_tRNA + 5 gln2_tRNA + 45 glu1_tRNA + 40 gly1_tRNA + 10 glyT_tRNA + 10 glyU_tRNA + 1930 H+ + 30 hisR_tRNA + 50 ile1_tRNA + 5 ile2_tRNA + 70 leu1_tRNA + 20 leu2_tRNA + 10 leuU_tRNA + 5 leuW_tRNA + 20 leuZ_tRNA + 25 lys1_tRNA + 30 met1_tRNA + 4850 mg2 + 25 phe1_tRNA + 1930 Phosphate + 20 pro1_tRNA + 10 proL_tRNA + rib_70_elo2_b0313_5_cplx + 5 ser1_tRNA + 5 ser2_tRNA + 10 ser3_tRNA + 55 serV_tRNA + 25 thr1_tRNA + 5 thr2_tRNA + 15 thr3_tRNA + 5 thrU_tRNA + 15 trpT_tRNA + 15 tyr1_tRNA + 15 val1_tRNA + 5 val2_tRNA + 15 val3_tRNA. tl_elo_b0313_5_rib2, no gene assigned.